A KEGG organism pathway
Organism: Francisella philomiragia O#319-036 (Prokaryotes > Bacteria > other Gammaproteobacteria > Francisella)
Projected from a reference pathway through KEGG orthologs, so not all of it need apply to this organism.

Interactions and regulation (reference wiring, genes placed by orthology)
- Key: -> activation, -| inhibition, => induced expression, =| repressed expression, --- binding, -+- dissociation, ..> indirect effect, -/- lost interaction, ... state change.
- L-Noradrenaline/L-Adrenaline -> LA56_1184 [qseC]
- LA56_1184 [qseC] -> LA56_982 [qseB] (phosphorylation)
- Potassium cation -> LA56_1290 [kdpD]
- LA56_1290 [kdpD] -> LA56_1288 [kdpE] (phosphorylation)
- LA56_1288 [kdpE] => kdpA; kdpB; LA56_1291 [kdpC]
- L-Noradrenaline/L-Adrenaline is linked to LA56_1184 [qseC] (relation type not given)

Genes
- LA56_713: PAP2 superfamily protein [K09474; EC 3.1.3.2]
- LA56_1184: his Kinase A domain protein [K07645; EC 2.7.13.3]
- LA56_982: hypothetical protein [K07666]
- LA56_1290: universal stress family protein [K07646; EC 2.7.13.3]
- LA56_1288: hypothetical protein [K07667]
- kdpA (LA56_1293): K+-transporting ATPase, A subunit [K01546]
- kdpB (LA56_1292): K+-transporting ATPase, B subunit [K01547; EC 7.2.2.6]
- LA56_1291: K+-transporting ATPase, c chain family protein [K01548]
- dnaA (LA56_1367): chromosomal replication initiator protein DnaA [K02313]
- LA56_532: D-alanyl-D-alanine carboxypeptidase family protein [K07260; EC 3.4.17.14]
- LA56_1783: malic enzyme, NAD binding domain protein [K00027; EC 1.1.1.38]
- uhpT (LA56_1295): hexose phosphate transport protein [K07784]
- gLN1 (LA56_1518): glutamine synthetase [K01915; EC 6.3.1.2]
- LA56_122: dicarboxylate symporter family protein [K11103]
- LA56_1755: hypothetical protein [K02650]
- LA56_428: hypothetical protein [K02650]
- LA56_551: hypothetical protein [K02650]
- LA56_317: hypothetical protein [K02650]
- LA56_1754: hypothetical protein [K02650]
- glsA (LA56_1517): glutaminase A [K01425; EC 3.5.1.2]
- LA56_1541: bacterial Cytochrome Ubiquinol Oxidase family protein [K00425; EC 7.1.1.7]
- LA56_1185: bacterial Cytochrome Ubiquinol Oxidase family protein [K00425; EC 7.1.1.7]
- cydB (LA56_1540): cytochrome d ubiquinol oxidase, subunit II [K00426; EC 7.1.1.7]
- LA56_1186: cytochrome oxidase subunit II family protein [K00426; EC 7.1.1.7]
- LA56_1278: outer membrane efflux family protein [K12340]
- yfkJ (LA56_616): low molecular weight protein-tyrosine-phosphatase yfkJ [K25307; EC 3.1.3.48]
- LA56_1021: UDP-N-acetylglucosamine 2-epimerase [K01791; EC 5.1.3.14]
- LA56_1020: nucleotide sugar dehydrogenase family protein [K02472; EC 1.1.1.336]

Name of this pathway: Two-component system - Francisella philomiragia O#319-036
KEGG pathway fpm02020
Class: Environmental Information Processing > Signal transduction

Two-component signal transduction systems enable bacteria to sense, respond, and adapt to changes in their environment or in their intracellular state. Each two-component system consists of a sensor protein-histidine kinase (HK) and a response regulator (RR). In the prototypical two-component pathway, the sensor HK phosphorylates its own conserved His residue in response to a signal(s) in the environment. Subsequently, the phosphoryl group of HK is transferred onto a specific Asp residue on the RR. The activated RR can then effect changes in cellular physiology, often by regulating gene expression. Two-component pathways thus often enable cells to sense and respond to stimuli by inducing changes in transcription.
